Carbohydrates and related molecules in Aureimonas ureilytica DSM 18598 NBRC 106430
Subsystem of EMBL GEMs Aureimonas ureilytica DSM 18598 NBRC 106430, a genome-scale metabolic model of Aureimonas ureilytica DSM 18598 NBRC 106430. It holds 10 reactions and 6 genes.
The model file names no subsystems; reactions are grouped by the subsystem or pathway that their identifiers have in BiGG, VMH, KEGG or MetaCyc, so a group may be only a fragment of its pathway.

1. Aldehyde dehydrogenase  propanal  NAD (ALDD3)
   H2O + NAD+ + Propanal => 2 H+ + NADH + Propionate (n-C3:0)  (cytosol)
   Genes: WP_019997454.1

2. Aldehyde dehydrogenase  aminoacetaldehyde  NAD (ALDD31_1)
   H2O + NAD+ + Aminoacetaldehyde => Glycine + H+ + NADH  (cytosol)
   Genes: WP_019997454.1

3. Aldehyde dehydrogenase  hexanal  NAD (ALDD6), EC 1.2.1.3, 1.2.1.36, 1.2.1.48
   H2O + NAD+ + Hexanal => 2 H+ + Hexanoate (n-C6:0) + NADH  (cytosol)
   Genes: WP_019997454.1

4. Arabinose reductase (ARABRr), EC 1.1.1.2, 1.1.1.21
   L-Arabinose + H+ + NADPH <=> NADP+ + L Arabinitol  (cytosol)
   Genes: WP_019995166.1

5. FORAMD, EC 3.5.1.49
   H2O + Formamide => Formate + Ammonium  (cytosol)
   Genes: WP_019997072.1

6. Galactarate dehydratase (GALCTD_1), EC 4.2.1.42
   D Galactarate => H2O + 5 Dehydro 4 deoxy D glucarate  (cytosol)
   Genes: WP_019998268.1

7. 5 dehydro 4 deoxyglucarate aldolase (GLCRAL_1), EC 4.1.2.20
   5 Dehydro 4 deoxy D glucarate => Pyruvate + 2 Hydroxy 3 oxopropanoate  (cytosol)

8. 2 hydroxy 3 oxopropionate reductase  NAD (HOXPRx), EC 1.1.1, 1.1.1.60
   (R)-Glycerate + NAD+ <=> H+ + NADH + 2 Hydroxy 3 oxopropanoate  (cytosol)
   Genes: WP_026358507.1

9. Gluconokinase (GNKr), EC 2.7.1.12
   ATP + D Gluconate => 6-Phospho-D-gluconate + ADP + H+  (cytosol)

10. Tartrate decarboxylase (TARTDC), EC 4.1.1.73
   H+ + L-tartrate => CO2 + (R)-Glycerate  (cytosol)
   Genes: WP_019994517.1

Genes: WP_019997454.1, WP_019995166.1, WP_019997072.1, WP_019998268.1, WP_026358507.1, WP_019994517.1